One subsystem of B_wexlerae (DriesClose/Validation-PaRMMoSaHN), a genome-scale metabolic model of an organism or community that the file does not name: 3 reactions and 3 genes.

- NAD + Glycolate → H+ + Glyoxalate + NADH in the cytosol. Glycolate:NAD+ oxidoreductase (EC 1.1.1.29), encoded by KMAKEL_00295 or KMAKEL_06915. KEGG R00717; MetaNetX MNXR100331.
- NAD + Glycerate ⇌ H+ + NADH + Hydroxypyruvate in the cytosol. D-Glycerate:NAD+ 2-oxidoreductase (EC 1.1.1.29), encoded by KMAKEL_00295 or KMAKEL_06915. KEGG R01388; MetaNetX MNXR100325.
- D-Xylonate → H2O + 2-Dehydro-3-deoxy-D-xylonate in the cytosol. D-Xylonate hydro-lyase (EC 4.2.1.82), encoded by KMAKEL_18090. KEGG R02429; MetaNetX MNXR107501.

Genes: KMAKEL_00295, KMAKEL_06915, KMAKEL_18090

Subsystem: D-xylose degradation IV